# Carbon fixation pathways in prokaryotes - Ralstonia pseudosolanacearum FQY_4
KEGG pathway rse00720
Organism: Ralstonia pseudosolanacearum FQY_4 (Prokaryotes > Bacteria > Betaproteobacteria > Ralstonia)
The steps and any description are KEGG's general ones. This genome's genes are matched to them by orthology.
Class: Metabolism > Energy metabolism

[Reductive citrate cycle (Arnon-Buchanan cycle) (module M00173, partly present)]
Step 1: Acetyl-CoA => Pyruvate. Reaction R01196 or R10866. No gene is listed for this step.
Step 2: Pyruvate => Phosphoenolpyruvate. ATP + Pyruvate + H2O <=> AMP + Phosphoenolpyruvate + Orthophosphate (R00199, EC 2.7.9.2). Catalysed by pyruvate, water dikinase: F504_1468.
Step 3: Phosphoenolpyruvate => Oxaloacetate. Orthophosphate + Oxaloacetate <=> H2O + Phosphoenolpyruvate + CO2 (R00345, EC 4.1.1.31). Catalysed by phosphoenolpyruvate carboxylase: F504_2311.
Step 4: Oxaloacetate => (S)-Malate. (S)-Malate + NAD+ <=> Oxaloacetate + NADH + H+ (R00342, EC 1.1.1.37). Catalysed by malate dehydrogenase: F504_1948.
Step 5: (S)-Malate <=> Fumarate. (S)-Malate <=> Fumarate + H2O (R01082, EC 4.2.1.2). Catalysed by fumarate hydratase, class I: F504_1901; fumarate hydratase, class II: F504_4776.
Step 6: Fumarate <=> Succinate. Quinone + Succinate <=> Hydroquinone + Fumarate (R02164, EC 1.3.5.1). Catalysed by succinate dehydrogenase flavoprotein subunit: F504_1943; succinate dehydrogenase iron-sulfur subunit: F504_1942; succinate dehydrogenase cytochrome b subunit: F504_1945; succinate dehydrogenase membrane anchor subunit: F504_1944.
Step 7: Succinate => Succinyl-CoA. ATP + Succinate + CoA <=> ADP + Orthophosphate + Succinyl-CoA (R00405, EC 6.2.1.5). Catalysed by succinyl-CoA synthetase alpha subunit: F504_568; succinyl-CoA synthetase beta subunit: F504_567.
Step 8: Succinyl-CoA => 2-Oxoglutarate. Reaction R01197. No gene is listed for this step.
Step 9: 2-Oxoglutarate => Isocitrate. Isocitrate + NADP+ <=> 2-Oxoglutarate + CO2 + NADPH + H+ (R00267, EC 1.1.1.42). Catalysed by isocitrate dehydrogenase: F504_2431.
Step 10: Isocitrate => cis-Aconitate. Isocitrate <=> cis-Aconitate + H2O (R01900, EC 4.2.1.3). Catalysed by aconitate hydratase: F504_1953, F504_3774; aconitate hydratase 2 / 2-methylisocitrate dehydratase: F504_3776.
Step 11: cis-Aconitate => Citrate. Citrate <=> cis-Aconitate + H2O (R01325, EC 4.2.1.3). Catalysed by aconitate hydratase: F504_1953, F504_3774; aconitate hydratase 2 / 2-methylisocitrate dehydratase: F504_3776.
Step 12: Citrate => (3S)-Citryl-CoA. Reaction R01322. No gene is listed for this step.
Step 13: (3S)-Citryl-CoA => Oxaloacetate + Acetyl-CoA. Reaction R00354. No gene is listed for this step.

[Further reactions]
Acetyl-CoA => Malonyl-CoA. ATP + Acetyl-CoA + HCO3- <=> ADP + Orthophosphate + Malonyl-CoA (R00742, EC 6.4.1.2). Catalysed by acetyl-CoA carboxylase, biotin carboxylase subunit: F504_2714, F504_4262; acetyl-CoA carboxylase carboxyl transferase subunit alpha: F504_1196; acetyl-CoA carboxylase carboxyl transferase subunit beta: F504_1927; acetyl-CoA carboxylase biotin carboxyl carrier protein: F504_2713, F504_4261, F504_4265.
Acetoacetyl-CoA => Acetyl-CoA. 2 Acetyl-CoA <=> CoA + Acetoacetyl-CoA (R00238, EC 2.3.1.9). Catalysed by acetyl-CoA C-acetyltransferase: F504_294, F504_1699, F504_1704, F504_1628.
10-Formyltetrahydrofolate => 5,10-Methenyltetrahydrofolate. 5,10-Methenyltetrahydrofolate + H2O <=> 10-Formyltetrahydrofolate + H+ (R01655, EC 3.5.4.9). Catalysed by methylenetetrahydrofolate dehydrogenase (NADP+) / methenyltetrahydrofolate cyclohydrolase: F504_1745.
5,10-Methenyltetrahydrofolate => 5,10-Methylenetetrahydrofolate. 5,10-Methylenetetrahydrofolate + NADP+ <=> 5,10-Methenyltetrahydrofolate + NADPH (R01220, EC 1.5.1.5). Catalysed by methylenetetrahydrofolate dehydrogenase (NADP+) / methenyltetrahydrofolate cyclohydrolase: F504_1745.
5,10-Methylenetetrahydrofolate => 5-Methyltetrahydrofolate. 5-Methyltetrahydrofolate + NAD+ <=> 5,10-Methylenetetrahydrofolate + NADH + H+ (R07168, EC 1.5.1.54). Catalysed by methylenetetrahydrofolate reductase (NADH): F504_100.
Acetate => Acetyl-CoA. ATP + Acetate + CoA <=> AMP + Diphosphate + Acetyl-CoA (R00235, EC 6.2.1.1). Catalysed by acetyl-CoA synthetase: F504_1898, F504_4761, F504_4573.
